tsampler (dmccloskey/thermodynamics), a genome-scale metabolic model of Escherichia coli str. K-12 substr. MG1655: subsystems with one or two reactions

Transport, Outer Membrane
1. Cob(1)alamin transport via ton system (extermal)
   H+ [periplasm] + Cob(I)alamin [extracellular space] => H+ [cytosol] + Cob(I)alamin [periplasm]
   Genes: btuB and (tonB and exbD and exbB)
2. D-glucose transport via diffusion (extracellular to periplasm) irreversible
   D-Glucose [extracellular space] => D-Glucose [periplasm]
   Genes: lamB

Glyoxylate Metabolism
1. Glycolate dehydrogenase (NAD), EC 1.1.1.26, 1.1.1.29, 1.1.1.79
   NADH [cytosol] + H+ [cytosol] + Glyoxylate [cytosol] => NAD+ [cytosol] + Glycolate [cytosol] + GLYCLTDx_plus
   Genes: ghrB or ghrA
2. Glycolate dehydrogenase (NADP), EC 1.1.1.79
   NADPH [cytosol] + H+ [cytosol] + Glyoxylate [cytosol] => NADP+ [cytosol] + Glycolate [cytosol] + GLYCLTDy_plus
   Genes: ghrA or ghrB